Cysteine and methionine metabolism in Corynebacterium urealyticum
Subsystem of 43771.9 (emmamglass/Bacterial_Pathogens_GENRE_Database), a genome-scale metabolic model of Corynebacterium urealyticum. It holds 15 reactions and 16 genes.
The model file names no subsystems; reactions are grouped by the subsystem or pathway that their identifiers have in BiGG, VMH, KEGG or MetaCyc, so a group may be only a fragment of its pathway.
Identifiers like cur:cu1343 are KEGG genes, often of other species, which seem to stand in for this genome's matching genes.

reaction | equation | compartment | EC | gene rule | PMID
rxn01735_c: L-Cystine L-Cysteine-Lyase (Deaminating) | L-Cystine + H2O <-> Thiocysteine + NH3 + Pyruvate | cytosol | 4.4.1.1, 4.4.1.8 | cur:cu1343 | -
rxn02229_c: 3-Mercaptopyruvate:cyanide sulfurtransferase | Mercaptopyruvate + Sulfite <-> Pyruvate + H2S2O3 | cytosol | 2.8.1.2 | bri:FDF13_08965 or cur:cu1802 | -
rxn30634_c: Beta-cystathionase | (2R)-2-azaniumyl-4-{[(2R)-2-azaniumyl-2-carboxylatoethyl]sulfanyl}butanoate + H2O -> NH3 + Pyruvate + Homocysteine | cytosol | 4.4.1.8 | cur:cu1343 | -
rxn33400_c: ADENOSYLHOMOCYSTEINASE-RXN | S-Adenosyl-homocysteine + H2O <-> Homocysteine + Adenosine | cytosol | 3.3.1.1 | cur:cu0478 | -
rxn35284_c: 5-Methyltetrahydropteroyltriglutamate---Homocysteine S-Methyltransferase | 5-Methyltetrahydropteroyltri-L-glutamate + Homocysteine -> Tetrahydropteroyltri-L-glutamate + L-Methionine | cytosol | 2.1.1.14 | cur:cu1584 or cur:cu1766 | -
rxn28979_c: Methionine Adenosyltransferase | H2O + ATP + L-Methionine -> Phosphate + PPi + S-Adenosyl-L-methionine + H+ | cytosol | 2.5.1.6 | cur:cu0975 | -
rxn35283_c: DNA (cytosine-5-)-methyltransferase | DNA cytosine + S-Adenosyl-L-methionine <-> DNA 5-methylcytosine + S-Adenosyl-homocysteine + H+ | cytosol | 2.1.1.37 | plh:VT85_23895 | -
rxn32052_c: 5-Methyltetrahydrofolate--Homocysteine S-Methyltransferase | Homocysteine + 5-Methyltetrahydrofolate <-> L-Methionine + Tetrahydrofolate | cytosol | 2.1.1.13 | - | -
rxn33981_c: Homoserine O-Succinyltransferase | Succinyl-CoA + L-Homoserine -> O-Succinyl-L-homoserine + CoA | cytosol | 2.3.1.46 | ssyi:EKG83_28255 or cur:cu0422 | -
rxn01303_c: Acetyl-CoA:L-homoserine O-acetyltransferase | Acetyl-CoA + L-Homoserine -> O-Acetyl-L-homoserine + CoA | cytosol | 2.3.1.31 | ssyi:EKG83_28255 or cur:cu0422 | -
rxn35281_c: O-Acetyl-L-Homoserine:Hydrogen Sulfide S-(3-Amino-3-Carboxypropyl)Transferase | H2S + O-Acetyl-L-homoserine -> Acetate + Homocysteine | cytosol | 2.5.1.49, 4.2.99.10 | cur:cu0423 | -
rxn27109_c: Serine Acetyltransferase | Acetyl-CoA + L-Serine <-> O-Acetyl-L-serine + CoA | cytosol | 2.3.1.30 | cur:cu1593 or mbn:Mboo_1982 or mhz:Metho_0595 | -
rxn32343_c: Cysteine Synthase | H2S + O-Acetyl-L-serine -> Acetate + L-Cysteine | cytosol | 2.5.1.47, 2.5.1.65 | cur:cu1592 | -
rxn33352_c: L-Cysteine Hydrogen-Sulfide-Lyase (Deaminating; Pyruvate-Forming) | H2O + L-Cysteine -> H2S + NH3 + Pyruvate + H+ | cytosol | 4.1.99.1, 4.4.1.1, 4.4.1.28 | cur:cu1343 | -
rxn04934_c: (R)-2-hydroxyacid:NAD+ oxidoreductase | (2R)-3-Sulfolactate + NAD <-> 3-Sulfopyruvate + NADH + H+ | cytosol | 1.1.1.272, 1.1.1.337 | cur:cu1376 | -